One subsystem of Path2Models BMID000000140454, a genome-scale metabolic model of Bradyrhizobium japonicum (strain USDA 110): 8 reactions and 14 genes.
The model assigns no subsystems; reactions are grouped by the KEGG pathway of their KEGG reaction, so a group may be only a fragment of its pathway. Arrows are two-way because the pipeline did not curate directions.

1. Phosphonoacetate phosphonohydrolase, EC 3.11.1.2
   H2O + hydrogen phosphonatoacetate(2-) ⇌ H(+) + acetate + phosphate  (intracellular)
   Genes: bll4239

2. acetyl-CoA:demethylphosphinothricin N-acetyltransferase, EC 2.3.1.-
   H(+) + CoA + N-acetyl demethylphosphinothricin ⇌ acetyl-CoA(4-) + demethyl-phosphinothricin  (intracellular)
   Genes: bll3176 or blr0463 or blr1116

3. R04249, EC 1.1.99.-
   (2-aminoethyl)phosphonic acid zwitterion ⇌ 1-hydroxy-2-aminoethylphosphonic acid  (intracellular)
   Genes: bll0333

4. (2-Aminoethyl)phosphonate:pyruvate aminotransferase, EC 2.6.1.37
   (2-aminoethyl)phosphonic acid zwitterion + pyruvate ⇌ L-alanine zwitterion + phosphonoacetaldehyde  (intracellular)
   Genes: blr2077

5. RXN0-6732.c, EC 2.7.8.37
   H(+) + methylphosphonate + ATP ⇌ alpha-D-ribose 1-methylphosphonate 5-triphosphate + adenine  (intracellular)
   Genes: blr1221 or blr1222 or blr1223 or blr1226

6. RXN0-6733.c, EC 3.6.1.63
   2 H(+) + diphosphate(3-) + alpha-D-ribose 1-methylphosphonate 5-phosphate ⇌ alpha-D-ribose 1-methylphosphonate 5-triphosphate + H2O  (intracellular)
   Genes: blr1227 or blr7949

7. alpha-D-Ribose 1-methylphosphonate 5-phosphate <=> alpha-D-Ribose-1,2-cyclic-phosphate-5-phosphate + Methane, EC 4.7.1.1
   alpha-D-ribose 1-methylphosphonate 5-phosphate ⇌ kegg_C20440 + methane  (intracellular)
   Genes: blr1224

8. alpha-D-Ribose-1,2-cyclic-phosphate-5-phosphate + H2O <=> D-Ribose 1,5-bisphosphate, EC 3.1.4.55
   kegg_C20440 + H2O ⇌ alpha-D-ribose 1,5-bisphosphate  (intracellular)
   Genes: bll4514

Subsystem: Phosphonate and phosphinate metabolism